Pyruvate metabolism in Staphylococcus aureus subsp. aureus ST398
Subsystem of 523796.83 (emmamglass/PATHGENN), a genome-scale metabolic model of Staphylococcus aureus subsp. aureus ST398. It holds 14 reactions and 25 genes.
The model file names no subsystems; reactions are grouped by the subsystem or pathway that their identifiers have in BiGG, VMH, KEGG or MetaCyc, so a group may be only a fragment of its pathway.
Identifiers like sha:SH1371 are KEGG genes, often of other species, which seem to stand in for this genome's matching genes.

1. Glyoxalase Ii (rxn33079_c), EC 3.1.2.6
   (R)-S-Lactoylglutathione + H2O <-> GSH + H+ + D-Lactate  (cytosol)
   Genes: sha:SH1371 or phx:KGNDJEFE_00345 or pnp:IJ22_35160 or myg:ASO20_01050 or sau:SA1375 or fsi:Flexsi_0903

2. (R)-S-Lactoylglutathione methylglyoxal-lyase (isomerizing) (rxn38132_c), EC 4.4.1.5
   (R)-S-Lactoylglutathione <-> GSH + 2-Oxopropanal  (cytosol)
   Genes: sam:MW1463 or mcht:MCHIJ_28720 or cohn:KCTCHS21_57290

3. (R)-Lactate Hydro-Lyase (rxn08659_c), EC 4.2.1.130
   2-Oxopropanal + H2O -> H+ + D-Lactate  (cytosol)
   Genes: sud:ST398NM01_0626

4. D-Lactate Dehydrogenase (rxn34235_c), EC 1.1.1.28
   D-Lactate + NAD <-> NADH + Pyruvate + H+  (cytosol)
   Genes: sug:SAPIG2576 or sud:ST398NM01_2610

5. Pyruvate:oxygen 2-oxidoreductase (phosphorylating) (rxn00152_c), EC 1.2.3.3
   O2 + Phosphate + Pyruvate + H+ -> Acetylphosphate + CO2 + H2O2  (cytosol)
   Genes: sud:ST398NM01_2589

6. Acylphosphatase (rxn34196_c), EC 3.6.1.7
   H2O + Acetylphosphate -> Phosphate + Acetate + H+  (cytosol)
   Genes: sug:SAPIG1406

7. ATP:acetate adenylyltransferase (rxn32413_c), EC 6.2.1.1
   ATP + Acetate -> Acetyl adenylate + PPi  (cytosol)
   Genes: sar:SAR1811 or lok:Loa_02491 or sae:NWMN_2506

8. Acetyl Adenylate:Coa Acetyltransferase (rxn33484_c), EC 6.2.1.1
   CoA + Acetyl adenylate <-> AMP + Acetyl-CoA + H+  (cytosol)
   Genes: sar:SAR1811 or lok:Loa_02491 or sae:NWMN_2506

9. Acetyl-CoA:propanoate CoA-transferase (rxn00677_c), EC 2.8.3.1
   Acetyl-CoA + Propionate <-> Acetate + Propionyl-CoA  (cytosol)
   Genes: sug:SAPIG0245

10. Pyruvate Formate Lyase (rxn34258_c), EC 2.3.1.54
   CoA + Pyruvate <-> Acetyl-CoA + Formate  (cytosol)
   Genes: sau:SA0218

11. 'malic' enzyme (rxn37872_c), EC 1.1.1.38, 1.1.1.39
   NAD + L-Malate <-> NADH + CO2 + Pyruvate  (cytosol)
   Genes: cac:CA_C1596 or sau:SA1524

12. NTP:pyruvate O2-phosphotransferase (rxn01667_c), EC 2.7.1.40
   NTP + Pyruvate <-> NDP + Phosphoenolpyruvate + H+  (cytosol)
   Genes: sud:ST398NM01_1751

13. D-Lactaldehyde Dehydrogenase (rxn33207_c), EC 1.1.1.21, 1.1.1.78, 1.1.1.79
   D-Lactaldehyde + NAD <-> NADH + H+ + 2-Oxopropanal  (cytosol)
   Genes: bpf:BpOF4_16080

14. (S)-Malate:(acceptor) oxidoreductase (rxn00935_c), EC 1.1.5.4
   L-Malate + FAD <-> Oxaloacetate + FADH2  (cytosol)
   Genes: sar:SAR2454 or sau:SA2400

Genes: sug:SAPIG2576, sud:ST398NM01_2610, sar:SAR1811, lok:Loa_02491, sae:NWMN_2506, sha:SH1371, phx:KGNDJEFE_00345, pnp:IJ22_35160, myg:ASO20_01050, sau:SA1375, fsi:Flexsi_0903, sug:SAPIG0245, sar:SAR2454, sau:SA2400, sud:ST398NM01_2589, sud:ST398NM01_0626, sam:MW1463, mcht:MCHIJ_28720, cohn:KCTCHS21_57290, bpf:BpOF4_16080, sug:SAPIG1406, cac:CA_C1596, sau:SA1524, sud:ST398NM01_1751, sau:SA0218